AGORA2 Enterococcus faecalis RMC1, a genome-scale metabolic model of Enterococcus faecalis RMC1: subsystems with one or two reactions

1. 4-oxalocrotonate tautomerase, EC 5.3.2.6
   2-Hydroxymuconate <=> 4-Oxalocrotonate  (cytosol)
   Genes: WO5_RS17535
Subsystem: Benzoate degradation

1. 4-Nitrophenyl phosphate phosphohydrolase, EC 3.1.3.1, 3.1.3.2, 3.1.3.41
   4-nitrophenyl phosphate(2-) + H2O => H+ + phosphate + 4-Hydroxynitrobenzene, p-Nitrophenol  (cytosol)
   Genes: WO5_RS18275
Subsystem: Aminobenzoate degradation

1. L-ascorbate 6-phosphate lactonase, EC 3.1.1.-
   L-ascorbate-6-phosphate + H2O => 3-keto-L-gulonate-6-phosphate + H+  (cytosol)
   Genes: WO5_RS10145
Subsystem: Ascorbate and aldarate metabolism

1. Aspartate 1-Decarboxylase, EC 4.1.1.11, 4.1.1.15
   L-aspartate + H+ => beta-alanine + CO2  (cytosol)
   Genes: 1169299.3.1853.peg
Subsystem: Beta-alanine metabolism

1. biotin-carboxyl-carrier-protein:carbon-dioxide ligase (ADP-forming)
   Holocarboxylase (biotin covalent bound to Lys residue of apoC) + ATP + Bicarbonate => ADP + Carboxybiotin-carboxyl-carrier protein + H+ + phosphate  (cytosol)
   Genes: WO5_RS17630 and WO5_RS19535 and unknown gene and WO5_RS17620
Subsystem: Biotin metabolism

1. Glucose-1-Phosphate Thymidylyltransferase, EC 2.7.7.24
   dTTP + D-Glucose 1-phosphate + H+ => dTDP-glucose(2-) + Diphosphate  (cytosol)
   Genes: WO5_RS14915
2. DTDPglucose 4, 6-Dehydratase, EC 4.2.1.46
   dTDP-glucose(2-) => dTDP-4-dehydro-6-deoxy-alpha-D-glucose(2-) + H2O  (cytosol)
   Genes: WO5_RS14905 or WO5_RS14820
Subsystem: Nucleotide sugar metabolism

1. B-galactosidase (Lactulose)
   H2O + Lactulose => D-Fructose + D-Galactose  (cytosol)
   Genes: 1169299.3.1847_15.peg
Subsystem: Heparan sulfate degradation

1. glutamyl-tRNA reductase, EC 1.2.1.70
   L-Glutamyl-tRNA(Glu) + H+ + NADPH => L-Glutamate 1-semialdehyde + NADP+ + tRNA (Glu)  (cytosol)
2. Glutamyl-tRNA synthetase, EC 6.1.1.17
   ATP + L-glutamate + tRNA (Glu) => AMP + L-Glutamyl-tRNA(Glu) + Diphosphate  (cytosol)
   Genes: WO5_RS04390
Subsystem: tRNA Charging

1. GTP Cyclohydrolase I, EC 3.5.4.16
   GTP + H2O => 7,8-dihydroneopterin 3-triphosphate(4-) + Formate + H+  (cytosol)
   Genes: 1169299.3.3042_1.peg
Subsystem: Tetrahydrobiopterin metabolism

1. Carboxylic Acid Dissociation, EC 4.2.1.1
   CO2 + H2O <=> H+ + Bicarbonate  (cytosol)
Subsystem: Miscellaneous

1. Cystathionine Gamma-Lyase, EC 4.4.1.1
   H2O + selenomethionine <=> 2-Oxobutanoate + Methaneselenol + Ammonium  (cytosol)
   Genes: 1169299.3.304.peg
2. Selenophosphate Synthase, EC 2.7.9.3
   ATP + H2O + Selenide => AMP + phosphate + Selenophosphate  (cytosol)
   Genes: WO5_RS16445
Subsystem: Selenoamino acid metabolism

1. isochorismatase, EC 3.3.2.1
   H2O + Isochorismate => 2,3-Dihydro-2,3-dihydroxybenzoate + Pyruvate  (cytosol)
   Genes: WO5_RS06645 or WO5_RS18845
Subsystem: Biosynthesis of siderophore group nonribosomal peptides

1. Oxaloacetate Decarboxylase, EC 1.1.1.38, 1.1.1.40, 4.1.1.-, 4.1.1.3
   H+ + Oxaloacetate => CO2 + Pyruvate  (cytosol)
   Genes: WO5_RS04105 or WO5_RS04145 or WO5_RS04140 or WO5_RS04100
2. ATP:(R)-Glycerate 3-Phosphotransferase Ec:2.7.1.31
   ATP + D-glycerate => 3-Phospho-D-glycerate + ADP + H+  (cytosol)
   Genes: WO5_RS16805
Subsystem: Unassigned

1. Inorganic Diphosphatase, EC 3.6.1.1
   H2O + Diphosphate => H+ + 2 phosphate  (cytosol)
   Genes: WO5_RS12550
Subsystem: Oxidative phosphorylation

1. RE1944, EC 2.3.1.65
   ATP + Lipoate <=> lipoyl-AMP(1-) + Diphosphate  (cytosol)
   Genes: WO5_RS17245 or WO5_RS07365
Subsystem: Lipoate metabolism

1. dTDP-4-dehydrorhamnose reductase, reversible, EC 1.1.1.133
   dTDP-4-dehydro-6-deoxy-L-mannose(2-) + H+ + NADPH <=> dTDP-L-rhamnose + NADP+  (cytosol)
   Genes: WO5_RS14900
Subsystem: Lipopolysaccharide biosynthesis

1. Peptide-methionine thioredoxin-disulfide S-oxidoreductase
   H2O + Peptide-L-methionine + Oxidized thioredoxin <=> Peptide-L-methionine (R)-S-oxide + Reduced thioredoxin  (cytosol)
   Genes: WO5_RS19175
Subsystem: Others

1. Thioredoxin reductase (EC 1.8.1.9)
   H+ + NADPH + Oxidized thioredoxin <=> NADP+ + Reduced thioredoxin  (cytosol)
   Genes: WO5_RS11190 or WO5_RS17735
Subsystem: Sulfur metabolism